# Metabolic pathways - Phytohabitans flavus (part 4 of 9)
KEGG pathway pfla01100
Organism: Phytohabitans flavus (Prokaryotes > Bacteria > Actinomycetota > Phytohabitans)
Genes are placed on KEGG's reference pathway by orthology. The organism may not use every step.

## Cobalamin biosynthesis, cobyrinate a,c-diamide => cobalamin (module M00122, partly present)
(6) New starting compound: Dimethylbenzimidazole <=> N1-(5-Phospho-alpha-D-ribosyl)-5,6-dimethylbenzimidazole. Nicotinate D-ribonucleotide + Dimethylbenzimidazole <=> Nicotinate + N1-(5-Phospho-alpha-D-ribosyl)-5,6-dimethylbenzimidazole + H+ (R04148, EC 2.4.2.21). Catalysed by nicotinate-nucleotide--dimethylbenzimidazole phosphoribosyltransferase: Pflav_053700, Pflav_083710.
(7) N1-(5-Phospho-alpha-D-ribosyl)-5,6-dimethylbenzimidazole <=> alpha-Ribazole. N1-(5-Phospho-alpha-D-ribosyl)-5,6-dimethylbenzimidazole + H2O <=> alpha-Ribazole + Orthophosphate (R04594, EC 3.1.3.73). Catalysed by ribonuclease H / adenosylcobalamin/alpha-ribazole phosphatase: Pflav_054220.
(8) Adenosine-GDP-cobinamide + alpha-Ribazole <=> Cobamide coenzyme. Cobamide coenzyme + GMP <=> Adenosine-GDP-cobinamide + alpha-Ribazole (R05223, EC 2.7.8.26). Catalysed by adenosylcobinamide-GDP ribazoletransferase: cobS (Pflav_053710).

## Lysine degradation, bacteria, L-lysine => glutarate => succinate/acetyl-CoA (module M00957, partly present)
(1) L-Lysine <=> 5-Aminopentanamide. L-Lysine + Oxygen <=> 5-Aminopentanamide + CO2 + H2O (R00449, EC 1.13.12.2). Catalysed by lysine 2-monooxygenase: Pflav_056910.
(2) 5-Aminopentanamide <=> 5-Aminopentanoate. Reaction R02273. No gene is listed for this step.
(3) 5-Aminopentanoate <=> 5-Oxopentanoate. 5-Aminopentanoate + 2-Oxoglutarate <=> 5-Oxopentanoate + L-Glutamate (R02274, EC 2.6.1.48). Catalysed by 4-aminobutyrate aminotransferase / (S)-3-amino-2-methylpropionate transaminase / 5-aminovalerate transaminase: gabT (Pflav_061780).
(4) 5-Oxopentanoate <=> Glutarate. 5-Oxopentanoate + NAD+ + H2O <=> Glutarate + NADH + H+ (R02401, EC 1.2.1.20). Catalysed by succinate-semialdehyde dehydrogenase / glutarate-semialdehyde dehydrogenase: Pflav_012200, Pflav_024040, Pflav_083900.
(5) Glutarate + 2-Oxoglutarate <=> (S)-2-Hydroxyglutarate + Succinate. Reaction R12216. No gene is listed for this step.
(6) (S)-2-Hydroxyglutarate <=> 2-Oxoglutarate. (S)-2-Hydroxyglutarate + Quinone <=> 2-Oxoglutarate + Hydroquinone (R12217, EC 1.1.5.13). Catalysed by (S)-2-hydroxyglutarate dehydrogenase: Pflav_088350.
(7) From the product of step 4: Glutarate <=> Glutaryl-CoA. Reaction R13035. No gene is listed for this step.
(8) Glutaryl-CoA <=> Crotonoyl-CoA. Glutaryl-CoA + Electron-transferring flavoprotein <=> Crotonoyl-CoA + Reduced electron-transferring flavoprotein + CO2 (R02488, EC 1.3.8.6). Catalysed by glutaryl-CoA dehydrogenase: Pflav_075620.
(9) Crotonoyl-CoA <=> (S)-3-Hydroxybutanoyl-CoA. Reaction R03026 (paaG_4, crt, Pflav_031130), as in step 26 of module M00087.
(10) (S)-3-Hydroxybutanoyl-CoA <=> Acetoacetyl-CoA. Reaction R01975. No gene is listed for this step.
(11) Acetoacetyl-CoA <=> Acetyl-CoA. Reaction R00238 (Pflav_071500, Pflav_079710, Pflav_079720, Pflav_084350, fadA_1, fadA_2), as in step 28 of module M00087.

## NAD biosynthesis, tryptophan => quinolinate => NAD (module M00912, partly present)
(1) L-Tryptophan <=> L-Formylkynurenine. L-Tryptophan + Oxygen <=> L-Formylkynurenine (R00678, EC 1.13.11.11). Catalysed by tryptophan 2,3-dioxygenase: kynA (Pflav_027590).
(2) L-Formylkynurenine <=> L-Kynurenine. Reaction R01959. No gene is listed for this step.
(3) L-Kynurenine <=> 3-Hydroxy-L-kynurenine. L-Kynurenine + Oxygen + NADPH + H+ <=> 3-Hydroxy-L-kynurenine + NADP+ + H2O (R01960, EC 1.14.13.9). Catalysed by kynurenine 3-monooxygenase: kmo (Pflav_027570).
(4) 3-Hydroxy-L-kynurenine <=> 3-Hydroxyanthranilate. 3-Hydroxy-L-kynurenine + H2O <=> 3-Hydroxyanthranilate + L-Alanine (R02668, EC 3.7.1.3). Catalysed by kynureninase: kynU (Pflav_027580), Pflav_083860.
(5) 3-Hydroxyanthranilate <=> 2-Amino-3-carboxymuconate semialdehyde. 3-Hydroxyanthranilate + Oxygen <=> 2-Amino-3-carboxymuconate semialdehyde (R02665, EC 1.13.11.6). Catalysed by 3-hydroxyanthranilate 3,4-dioxygenase: nbaC (Pflav_027500).
(6) 2-Amino-3-carboxymuconate semialdehyde <=> Quinolinate. Quinolinate + H2O <=> 2-Amino-3-carboxymuconate semialdehyde (R04293). Non-enzymatic.
(7) Quinolinate <=> Nicotinate D-ribonucleotide. Reaction R03348 (Pflav_067340), as in step 3 of module M00115.
(8) Nicotinate D-ribonucleotide <=> Deamino-NAD+. Reaction R03005 (nadD, nadR), as in step 4 of module M00115.
(9) Deamino-NAD+ <=> NAD+. Reaction R00257 (Pflav_054130), as in step 5 of module M00115.

## Tryptophan biosynthesis, chorismate => tryptophan (module M00023, partly present)
(1) Chorismate <=> Anthranilate. Chorismate + Ammonia <=> Anthranilate + Pyruvate + H2O (R00985, EC 4.1.3.27). Catalysed by anthranilate synthase component I: Pflav_003650, Pflav_048250. Alternatively: Chorismate + L-Glutamine <=> Anthranilate + Pyruvate + L-Glutamate (R00986, EC 4.1.3.27). Catalysed by anthranilate synthase component I: Pflav_003650, Pflav_048250.
(2) Anthranilate <=> N-(5-Phospho-D-ribosyl)anthranilate. N-(5-Phospho-D-ribosyl)anthranilate + Diphosphate <=> Anthranilate + 5-Phospho-alpha-D-ribose 1-diphosphate (R01073, EC 2.4.2.18). Catalysed by anthranilate phosphoribosyltransferase: trpD1 (Pflav_053390).
(3) N-(5-Phospho-D-ribosyl)anthranilate <=> 1-(2-Carboxyphenylamino)-1-deoxy-D-ribulose 5-phosphate (R03509, EC 5.3.1.24). Catalysed by phosphoribosyl isomerase A: hisA.
(4) 1-(2-Carboxyphenylamino)-1-deoxy-D-ribulose 5-phosphate <=> Indoleglycerol phosphate. 1-(2-Carboxyphenylamino)-1-deoxy-D-ribulose 5-phosphate <=> Indoleglycerol phosphate + CO2 + H2O (R03508, EC 4.1.1.48). Catalysed by indole-3-glycerol phosphate synthase: trpC (Pflav_003690).
(5) Indoleglycerol phosphate <=> L-Tryptophan. L-Serine + Indoleglycerol phosphate <=> L-Tryptophan + D-Glyceraldehyde 3-phosphate + H2O (R02722, EC 4.2.1.20). Catalysed by tryptophan synthase alpha chain: trpA (Pflav_003710); tryptophan synthase beta chain: Pflav_003700.

## Tryptophan metabolism, tryptophan => kynurenine => 2-aminomuconate (module M00038, partly present)
(1) L-Tryptophan <=> L-Formylkynurenine. Reaction R00678 (kynA), as in step 1 of module M00912.
(2) L-Formylkynurenine <=> L-Kynurenine. Reaction R01959. No gene is listed for this step.
(3) L-Kynurenine <=> 3-Hydroxy-L-kynurenine. Reaction R01960 (kmo), as in step 3 of module M00912.
(4) 3-Hydroxy-L-kynurenine <=> 3-Hydroxyanthranilate. Reaction R02668 (kynU, Pflav_083860), as in step 4 of module M00912.
(5) 3-Hydroxyanthranilate <=> 2-Amino-3-carboxymuconate semialdehyde. Reaction R02665 (nbaC), as in step 5 of module M00912.
(6) 2-Amino-3-carboxymuconate semialdehyde <=> 2-Aminomuconate semialdehyde. 2-Amino-3-carboxymuconate semialdehyde <=> 2-Aminomuconate semialdehyde + CO2 (R04323, EC 4.1.1.45). Catalysed by aminocarboxymuconate-semialdehyde decarboxylase: Pflav_004170, Pflav_027490.
(7) 2-Aminomuconate semialdehyde <=> 2-Aminomuconate. 2-Aminomuconate semialdehyde + NAD+ + H2O <=> 2-Aminomuconate + H+ + NADH (R03889, EC 1.2.1.32). Catalysed by aminomuconate-semialdehyde/2-hydroxymuconate-6-semialdehyde dehydrogenase: Pflav_027560.

## F420 biosynthesis, archaea (module M00378, partly present)
(1) 5-Amino-6-(1-D-ribitylamino)uracil <=> 5-Amino-5-(4-hydroxybenzyl)-6-(D-ribitylimino)-5,6-dihydrouracil. 5-Amino-6-(1-D-ribitylamino)uracil + L-Tyrosine + S-Adenosyl-L-methionine <=> 5-Amino-5-(4-hydroxybenzyl)-6-(D-ribitylimino)-5,6-dihydrouracil + Iminoglycine + L-Methionine + 5'-Deoxyadenosine (R12161, EC 2.5.1.147). Catalysed by FO synthase: Pflav_062050, Pflav_062060.
(2) 5-Amino-5-(4-hydroxybenzyl)-6-(D-ribitylimino)-5,6-dihydrouracil <=> 7,8-Didemethyl-8-hydroxy-5-deazariboflavin. 5-Amino-5-(4-hydroxybenzyl)-6-(D-ribitylimino)-5,6-dihydrouracil + S-Adenosyl-L-methionine <=> 7,8-Didemethyl-8-hydroxy-5-deazariboflavin + Ammonia + L-Methionine + 5'-Deoxyadenosine (R12162, EC 4.3.1.32). Catalysed by FO synthase: Pflav_062050, Pflav_062060.
(3) New starting compound: (2S)-2-Phospholactate <=> (2S)-Lactyl-2-diphospho-5'-guanosine. (2S)-2-Phospholactate + GTP <=> (2S)-Lactyl-2-diphospho-5'-guanosine + Diphosphate (R09397, EC 2.7.7.68). Catalysed by 2-phospho-L-lactate/phosphoenolpyruvate guanylyltransferase: cofC (Pflav_085520).
(4) (2S)-Lactyl-2-diphospho-5'-guanosine + 7,8-Didemethyl-8-hydroxy-5-deazariboflavin <=> Coenzyme F420-0. 7,8-Didemethyl-8-hydroxy-5-deazariboflavin + (2S)-Lactyl-2-diphospho-5'-guanosine <=> Coenzyme F420-0 + GMP (R09398, EC 2.7.8.28). Catalysed by LPPG:FO 2-phospho-L-lactate transferase: cofD (Pflav_062080).
(5) Coenzyme F420-0 <=> Coenzyme F420-1. Coenzyme F420-0 + GTP + L-Glutamate <=> Coenzyme F420-1 + GDP + Orthophosphate (R09399, EC 6.3.2.31). Catalysed by coenzyme F420-0:L-glutamate ligase / coenzyme F420-1:gamma-L-glutamate ligase: Pflav_062090.
(6) Coenzyme F420-1 <=> Coenzyme F420. Coenzyme F420-1 + GTP + L-Glutamate <=> Coenzyme F420 + GDP + Orthophosphate (R09400, EC 6.3.2.34). Catalysed by coenzyme F420-0:L-glutamate ligase / coenzyme F420-1:gamma-L-glutamate ligase: Pflav_062090.

## Trans-cinnamate degradation, trans-cinnamate => acetyl-CoA (module M00545, partly present)
(1) trans-Cinnamate <=> cis-3-(3-Carboxyethenyl)-3,5-cyclohexadiene-1,2-diol. trans-Cinnamate + Oxygen + NADH + H+ <=> cis-3-(3-Carboxyethenyl)-3,5-cyclohexadiene-1,2-diol + NAD+ (R06783, EC 1.14.12.19). Catalysed by 3-phenylpropionate/trans-cinnamate dioxygenase ferredoxin reductase component: Pflav_029830, Pflav_029840, Pflav_057190, Pflav_057200; 3-phenylpropionate/trans-cinnamate dioxygenase ferredoxin component: Pflav_049770.
(2) cis-3-(3-Carboxyethenyl)-3,5-cyclohexadiene-1,2-diol <=> trans-2,3-Dihydroxycinnamate. Reaction R06785. No gene is listed for this step.
(3) From the substrate of step 1: trans-Cinnamate <=> trans-3-Hydroxycinnamate. Reaction R06781. No gene is listed for this step.
(4) trans-3-Hydroxycinnamate <=> trans-2,3-Dihydroxycinnamate. trans-3-Hydroxycinnamate + Oxygen + NADH + H+ <=> trans-2,3-Dihydroxycinnamate + H2O + NAD+ (R06787, EC 1.14.13.127). Catalysed by 3-(3-hydroxy-phenyl)propionate hydroxylase: mhpA (Pflav_027820), Pflav_030830.
(5) trans-2,3-Dihydroxycinnamate <=> 2-Hydroxy-6-ketononatrienedioate. Reaction R06788. No gene is listed for this step.
(6) 2-Hydroxy-6-ketononatrienedioate <=> 2-Hydroxy-2,4-pentadienoate. 2-Hydroxy-6-ketononatrienedioate + H2O <=> 2-Hydroxy-2,4-pentadienoate + Fumarate (R06789, EC 3.7.1.14). Catalysed by 2-hydroxy-6-oxonona-2,4-dienedioate hydrolase: Pflav_042950.
(7) 2-Hydroxy-2,4-pentadienoate <=> 4-Hydroxy-2-oxopentanoate. 2-Hydroxy-2,4-pentadienoate + H2O <=> 4-Hydroxy-2-oxopentanoate (R02601, EC 4.2.1.80). Catalysed by 2-keto-4-pentenoate hydratase: mhpD (Pflav_027550).
(8) 4-Hydroxy-2-oxopentanoate <=> Acetaldehyde. Acetaldehyde + Pyruvate <=> 4-Hydroxy-2-oxopentanoate (R00750, EC 4.1.3.39). Catalysed by 4-hydroxy 2-oxovalerate aldolase: Pflav_027530.
(9) Acetaldehyde <=> Acetyl-CoA. Acetaldehyde + CoA + NAD+ <=> Acetyl-CoA + NADH + H+ (R00228, EC 1.2.1.10). Catalysed by acetaldehyde dehydrogenase: Pflav_027540.

## Shikimate pathway, phosphoenolpyruvate + erythrose-4P => chorismate (module M00022, partly present)
(1) Phosphoenolpyruvate + D-Erythrose 4-phosphate <=> 2-Dehydro-3-deoxy-D-arabino-heptonate 7-phosphate. Phosphoenolpyruvate + D-Erythrose 4-phosphate + H2O <=> 2-Dehydro-3-deoxy-D-arabino-heptonate 7-phosphate + Orthophosphate (R01826, EC 2.5.1.54). Catalysed by 3-deoxy-7-phosphoheptulonate synthase: aroF_1 (Pflav_083250), aroF_2 (Pflav_090120); 3-deoxy-7-phosphoheptulonate synthase: Pflav_004800.
(2) 2-Dehydro-3-deoxy-D-arabino-heptonate 7-phosphate <=> 3-Dehydroquinate. 2-Dehydro-3-deoxy-D-arabino-heptonate 7-phosphate <=> 3-Dehydroquinate + Orthophosphate (R03083, EC 4.2.3.4). Catalysed by 3-dehydroquinate synthase: aroB (Pflav_006730).
(3) 3-Dehydroquinate <=> 3-Dehydroshikimate. Reaction R03084. No gene is listed for this step.
(4) 3-Dehydroshikimate <=> Shikimate. Reaction R02413. No gene is listed for this step.
(5) Shikimate <=> Shikimate 3-phosphate. ATP + Shikimate <=> ADP + Shikimate 3-phosphate (R02412, EC 2.7.1.71). Catalysed by shikimate kinase: aroK (Pflav_006690).
(6) Shikimate 3-phosphate <=> 5-O-(1-Carboxyvinyl)-3-phosphoshikimate. Phosphoenolpyruvate + Shikimate 3-phosphate <=> Orthophosphate + 5-O-(1-Carboxyvinyl)-3-phosphoshikimate (R03460, EC 2.5.1.19). Catalysed by 3-phosphoshikimate 1-carboxyvinyltransferase: aroA1 (Pflav_080520).
(7) 5-O-(1-Carboxyvinyl)-3-phosphoshikimate <=> Chorismate. 5-O-(1-Carboxyvinyl)-3-phosphoshikimate <=> Chorismate + Orthophosphate (R01714, EC 4.2.3.5). Catalysed by chorismate synthase: aroC (Pflav_006680).

## De novo pyrimidine biosynthesis, glutamine (+ PRPP) => UMP (module M00051, partly present)
(1) L-Glutamine <=> Carbamoyl phosphate. Reaction R00575 (carB, Pflav_006870), as in step 2 of module M00978.
(2) Carbamoyl phosphate <=> N-Carbamoyl-L-aspartate. Reaction R01397. No gene is listed for this step.
(3) N-Carbamoyl-L-aspartate <=> (S)-Dihydroorotate. (S)-Dihydroorotate + H2O <=> N-Carbamoyl-L-aspartate (R01993, EC 3.5.2.3). Catalysed by dihydroorotase: pyrC (Pflav_006860), Pflav_021260, Pflav_030670, Pflav_034480.
(4) (S)-Dihydroorotate <=> Orotate. (S)-Dihydroorotate + Quinone <=> Orotate + Hydroquinone (R01868, EC 1.3.5.2). Catalysed by dihydroorotate dehydrogenase: pyrD (Pflav_006910).
(5) Orotate + 5-Phospho-alpha-D-ribose 1-diphosphate <=> Orotidine 5'-phosphate. Orotidine 5'-phosphate + Diphosphate <=> Orotate + 5-Phospho-alpha-D-ribose 1-diphosphate (R01870, EC 2.4.2.10). Catalysed by orotate phosphoribosyltransferase: pyrE (Pflav_068870).
(6) Orotidine 5'-phosphate <=> UMP. Orotidine 5'-phosphate <=> UMP + CO2 (R00965, EC 4.1.1.23). Catalysed by orotidine-5'-phosphate decarboxylase: pyrF (Pflav_006940).

## Ubiquinone biosynthesis, prokaryotes, chorismate (+ polyprenyl-PP) => ubiquinol (module M00117, partly present)
(1) Chorismate <=> 4-Hydroxybenzoate. Reaction R01302. No gene is listed for this step.
(2) 4-Hydroxybenzoate + all-trans-Polyprenyl diphosphate <=> 4-Hydroxy-3-polyprenylbenzoate. all-trans-Polyprenyl diphosphate + 4-Hydroxybenzoate <=> 4-Hydroxy-3-polyprenylbenzoate + Diphosphate (R05000, EC 2.5.1.39). Catalysed by 4-hydroxybenzoate polyprenyltransferase: ubiA (Pflav_073910).
(3) 4-Hydroxy-3-polyprenylbenzoate <=> 2-Polyprenylphenol. 2-Polyprenylphenol + CO2 <=> 4-Hydroxy-3-polyprenylbenzoate (R04985, EC 4.1.1.98). Catalysed by 4-hydroxy-3-polyprenylbenzoate decarboxylase: Pflav_073900; flavin prenyltransferase: ubiX (Pflav_073930).
(4) 2-Polyprenylphenol <=> 2-Polyprenyl-6-hydroxyphenol. Reaction R08768. No gene is listed for this step.
(5) 2-Polyprenyl-6-hydroxyphenol <=> 2-Polyprenyl-6-methoxyphenol. 2-Polyprenyl-6-hydroxyphenol + S-Adenosyl-L-methionine <=> 2-Polyprenyl-6-methoxyphenol + S-Adenosyl-L-homocysteine (R08769, EC 2.1.1.222). Catalysed by 2-polyprenyl-6-hydroxyphenyl methylase / 3-demethylubiquinone-9 3-methyltransferase: Pflav_067200.
(6) 2-Polyprenyl-6-methoxyphenol <=> 2-Methoxy-6-all-trans-polyprenyl-1,4-benzoquinol. Reaction R12658. No gene is listed for this step.
(7) 2-Methoxy-6-all-trans-polyprenyl-1,4-benzoquinol <=> 5-Methoxy-2-methyl-3-(all-trans-polyprenyl)benzene-1,4-diol. S-Adenosyl-L-methionine + 2-Methoxy-6-all-trans-polyprenyl-1,4-benzoquinol <=> S-Adenosyl-L-homocysteine + 5-Methoxy-2-methyl-3-(all-trans-polyprenyl)benzene-1,4-diol (R09737, EC 2.1.1.201). Catalysed by demethylmenaquinone methyltransferase / 2-methoxy-6-polyprenyl-1,4-benzoquinol methylase: menG (Pflav_074510).
(8) 5-Methoxy-2-methyl-3-(all-trans-polyprenyl)benzene-1,4-diol <=> 3-Demethylubiquinol. Reaction R12067. No gene is listed for this step.
(9) 3-Demethylubiquinol <=> Ubiquinol. S-Adenosyl-L-methionine + 3-Demethylubiquinol <=> S-Adenosyl-L-homocysteine + Ubiquinol (R12657, EC 2.1.1.64). Catalysed by 2-polyprenyl-6-hydroxyphenyl methylase / 3-demethylubiquinone-9 3-methyltransferase: Pflav_067200.

## Arginine biosynthesis, glutamate => acetylcitrulline => arginine (module M00845, partly present)
(1) L-Glutamate <=> N-Acetyl-L-glutamate. Acetyl-CoA + L-Glutamate <=> CoA + N-Acetyl-L-glutamate (R00259, EC 2.3.1.1). Catalysed by amino-acid N-acetyltransferase: Pflav_079540; glutamate N-acetyltransferase / amino-acid N-acetyltransferase: argJ (Pflav_007350); N-acetylglutamate synthase: Pflav_062820.
(2) N-Acetyl-L-glutamate <=> N-Acetyl-L-glutamate 5-phosphate. Reaction R02649. No gene is listed for this step.
(3) N-Acetyl-L-glutamate 5-phosphate <=> N-Acetyl-L-glutamate 5-semialdehyde. N-Acetyl-L-glutamate 5-semialdehyde + Orthophosphate + NADP+ <=> N-Acetyl-L-glutamate 5-phosphate + NADPH + H+ (R03443, EC 1.2.1.38). Catalysed by N-acetyl-gamma-glutamyl-phosphate reductase: argC (Pflav_007340).
(4) N-Acetyl-L-glutamate 5-semialdehyde <=> N-Acetylornithine. N-Acetylornithine + 2-Oxoglutarate <=> N-Acetyl-L-glutamate 5-semialdehyde + L-Glutamate (R02283, EC 2.6.1.11). Catalysed by acetylornithine/N-succinyldiaminopimelate aminotransferase: Pflav_004630, Pflav_006930, Pflav_007370.
(5) N-Acetylornithine + Carbamoyl phosphate <=> N-Acetyl-L-citrulline. Reaction R07245. No gene is listed for this step.
(6) N-Acetyl-L-citrulline <=> L-Citrulline. Reaction R09107. No gene is listed for this step.
(7) L-Citrulline + L-Aspartate <=> N-(L-Arginino)succinate. Reaction R01954 (argG), as in step 4 of module M00978.
(8) N-(L-Arginino)succinate <=> L-Arginine + Fumarate. Reaction R01086 (Pflav_007420), as in step 5 of module M00978.

## Thiamine biosynthesis, prokaryotes, AIR (+ DXP/glycine) => TMP/TPP (module M00895, partly present)
(1) Sulfur-carrier protein <=> Adenylyl-[sulfur-carrier protein]. Reaction R07459. No gene is listed for this step.
(2) Adenylyl-[sulfur-carrier protein] <=> Thiocarboxy-[sulfur-carrier protein]. Reaction R07461. No gene is listed for this step.
(3) New starting compound: Glycine <=> Iminoglycine. Glycine + Oxygen <=> Iminoglycine + Hydrogen peroxide (R07463, EC 1.4.3.19). Catalysed by glycine oxidase: thiO (Pflav_078110).
(4) 1-Deoxy-D-xylulose 5-phosphate + Iminoglycine + Thiocarboxy-[sulfur-carrier protein] <=> 2-[(2R,5Z)-2-Carboxy-4-methylthiazol-5(2H)-ylidene]ethyl phosphate. Reaction R10247. No gene is listed for this step.
(5) 2-[(2R,5Z)-2-Carboxy-4-methylthiazol-5(2H)-ylidene]ethyl phosphate <=> 2-(2-Carboxy-4-methylthiazol-5-yl)ethyl phosphate. Reaction R09977. No gene is listed for this step.
(6) New starting compound: Aminoimidazole ribotide <=> 4-Amino-2-methyl-5-(phosphooxymethyl)pyrimidine. Aminoimidazole ribotide + S-Adenosyl-L-methionine <=> 4-Amino-2-methyl-5-(phosphooxymethyl)pyrimidine + 5'-Deoxyadenosine + L-Methionine + Formate + CO (R03472, EC 4.1.99.17). Catalysed by phosphomethylpyrimidine synthase: thiC (Pflav_078150).
(7) 4-Amino-2-methyl-5-(phosphooxymethyl)pyrimidine <=> 4-Amino-5-hydroxymethyl-2-methylpyrimidine diphosphate. ATP + 4-Amino-2-methyl-5-(phosphooxymethyl)pyrimidine <=> ADP + 4-Amino-5-hydroxymethyl-2-methylpyrimidine diphosphate (R04509, EC 2.7.4.7). Catalysed by hydroxymethylpyrimidine/phosphomethylpyrimidine kinase: Pflav_078140.
(8) 4-Amino-5-hydroxymethyl-2-methylpyrimidine diphosphate + 2-(2-Carboxy-4-methylthiazol-5-yl)ethyl phosphate <=> Thiamin monophosphate. 4-Amino-5-hydroxymethyl-2-methylpyrimidine diphosphate + 2-(2-Carboxy-4-methylthiazol-5-yl)ethyl phosphate <=> Thiamin monophosphate + Diphosphate + CO2 (R10712, EC 2.5.1.3). Catalysed by thiamine-phosphate pyrophosphorylase: thiE (Pflav_078100), Pflav_078130.
(9) Thiamin monophosphate <=> Thiamin diphosphate. ATP + Thiamin monophosphate <=> ADP + Thiamin diphosphate (R00617, EC 2.7.4.16). Catalysed by thiamine-monophosphate kinase: thiL (Pflav_085640).

## Methylcitrate cycle (module M00982, partly present)
(1) Oxaloacetate + Propanoyl-CoA <=> 2-Methylcitrate. Reaction R00931. No gene is listed for this step.
(2) 2-Methylcitrate <=> 2-Methyl-trans-aconitate. Reaction R11263. No gene is listed for this step.
(3) 2-Methyl-trans-aconitate <=> (Z)-But-2-ene-1,2,3-tricarboxylate. Reaction R11264. No gene is listed for this step.
(4) (Z)-But-2-ene-1,2,3-tricarboxylate <=> (2S,3R)-3-Hydroxybutane-1,2,3-tricarboxylate. (2S,3R)-3-Hydroxybutane-1,2,3-tricarboxylate <=> (Z)-But-2-ene-1,2,3-tricarboxylate + H2O (R04425, EC 4.2.1.99). Catalysed by aconitate hydratase A / 2-methylisocitrate dehydratase: acnA.
(5) (2S,3R)-3-Hydroxybutane-1,2,3-tricarboxylate <=> Succinate. (2S,3R)-3-Hydroxybutane-1,2,3-tricarboxylate <=> Pyruvate + Succinate (R00409, EC 4.1.3.30). Catalysed by isocitrate/methylisocitrate lyase: aceA.
(6) Succinate <=> Fumarate. Reaction R02164 (sdhA_1, sdhA_2, sdhB, Pflav_063000, sdhC), as in step 8 of module M00009.
(7) Fumarate <=> (S)-Malate. Reaction R01082 (Pflav_066980, Pflav_066970, fumC), as in step 9 of module M00009.
(8) (S)-Malate <=> Oxaloacetate. Reaction R00342 (mdh), as in step 10 of module M00009.

## Pyrimidine degradation, uracil => beta-alanine, thymine => 3-aminoisobutanoate (module M00046, partly present)
(1) Uracil <=> 5,6-Dihydrouracil. Reaction R00978 or R00977. No gene is listed for this step.
(2) 5,6-Dihydrouracil <=> 3-Ureidopropionate. 5,6-Dihydrouracil + H2O <=> 3-Ureidopropionate (R02269, EC 3.5.2.2). Catalysed by dihydropyrimidinase: hydA (Pflav_018640).
(3) 3-Ureidopropionate <=> beta-Alanine. 3-Ureidopropionate + H2O <=> beta-Alanine + CO2 + Ammonia (R00905, EC 3.5.1.6). Catalysed by beta-ureidopropionase: Pflav_018630; beta-ureidopropionase / N-carbamoyl-L-amino-acid hydrolase: Pflav_060570.
(4) New starting compound: Thymine <=> (R)-5,6-Dihydrothymine. Reaction R01415 or R11026. No gene is listed for this step.
(5) (R)-5,6-Dihydrothymine <=> (R)-3-Ureidoisobutyrate. (R)-5,6-Dihydrothymine + H2O <=> (R)-3-Ureidoisobutyrate (R03055, EC 3.5.2.2). Catalysed by dihydropyrimidinase: hydA.
(6) (R)-3-Ureidoisobutyrate <=> (R)-3-Amino-2-methylpropanoate. (R)-3-Ureidoisobutyrate + H2O <=> (R)-3-Amino-2-methylpropanoate + CO2 + Ammonia (R04666, EC 3.5.1.6). Catalysed by beta-ureidopropionase: Pflav_018630; beta-ureidopropionase / N-carbamoyl-L-amino-acid hydrolase: Pflav_060570.

## Tyrosine degradation, tyrosine => homogentisate (module M00044, partly present)
(1) L-Tyrosine <=> 3-(4-Hydroxyphenyl)pyruvate. L-Tyrosine + 2-Oxoglutarate <=> 3-(4-Hydroxyphenyl)pyruvate + L-Glutamate (R00734, EC 2.6.1.9). Catalysed by histidinol-phosphate aminotransferase: hisC_1, hisC_2.
(2) 3-(4-Hydroxyphenyl)pyruvate <=> Homogentisate. 3-(4-Hydroxyphenyl)pyruvate + Oxygen <=> Homogentisate + CO2 (R02521, EC 1.13.11.27). Catalysed by 4-hydroxyphenylpyruvate dioxygenase: Pflav_050820.
(3) Homogentisate <=> 4-Maleylacetoacetate. Homogentisate + Oxygen <=> 4-Maleylacetoacetate (R02519, EC 1.13.11.5). Catalysed by homogentisate 1,2-dioxygenase: hmgA (Pflav_067110).
(4) 4-Maleylacetoacetate <=> 4-Fumarylacetoacetate. Reaction R03181. No gene is listed for this step.
(5) 4-Fumarylacetoacetate <=> Acetoacetate + Fumarate. Acetoacetate + Fumarate <=> 4-Fumarylacetoacetate + H2O (R01364, EC 3.7.1.2). Catalysed by fumarylacetoacetase: Pflav_050810.

## Pantothenate biosynthesis, valine/L-aspartate => pantothenate (module M00119, partly present)
(1) L-Valine <=> 3-Methyl-2-oxobutanoic acid. Reaction R01214 (ilvE2, Pflav_085170), as in step 5 of module M00019.
(2) 3-Methyl-2-oxobutanoic acid <=> 2-Dehydropantoate. 5,10-Methylenetetrahydrofolate + 3-Methyl-2-oxobutanoic acid + H2O <=> Tetrahydrofolate + 2-Dehydropantoate (R01226, EC 2.1.2.11). Catalysed by 3-methyl-2-oxobutanoate hydroxymethyltransferase: panB (Pflav_054160).
(3) 2-Dehydropantoate <=> (R)-Pantoate. (R)-Pantoate + NADP+ <=> 2-Dehydropantoate + NADPH + H+ (R02472, EC 1.1.1.169). Catalysed by 2-dehydropantoate 2-reductase: Pflav_025220, panE (Pflav_032180), panE-2 (Pflav_034810).
(4) New starting compound: L-Aspartate <=> beta-Alanine. Reaction R00489. No gene is listed for this step.
(5) (R)-Pantoate + beta-Alanine <=> Pantothenate. ATP + (R)-Pantoate + beta-Alanine <=> AMP + Diphosphate + Pantothenate (R02473, EC 6.3.2.1). Catalysed by pantoate--beta-alanine ligase: panC (Pflav_067370).

## Assimilatory sulfate reduction, sulfate => H2S (module M00176, partly present)
(1) Sulfate <=> Adenylyl sulfate. ATP + Sulfate <=> Diphosphate + Adenylyl sulfate (R00529, EC 2.7.7.4). Catalysed by sulfate adenylyltransferase subunit 1: Pflav_064410; sulfate adenylyltransferase subunit 2: Pflav_064420; sulfate adenylyltransferase: Pflav_079310, Pflav_079320.
(2) Adenylyl sulfate <=> 3'-Phosphoadenylyl sulfate. Reaction R00509. No gene is listed for this step.
(3) 3'-Phosphoadenylyl sulfate <=> Sulfite. Thioredoxin + 3'-Phosphoadenylyl sulfate <=> Thioredoxin disulfide + Sulfite + Adenosine 3',5'-bisphosphate (R02021, EC 1.8.4.8). Catalysed by phosphoadenosine phosphosulfate reductase: cysH_1 (Pflav_005070), cysH_2 (Pflav_080700).
(4) Sulfite <=> Hydrogen sulfide. Hydrogen sulfide + 3 NADP+ + 3 H2O <=> Sulfite + 3 NADPH + 3 H+ (R00858, EC 1.8.1.2). Catalysed by sulfite reductase (NADPH) flavoprotein alpha-component: Pflav_028780. Alternatively: Hydrogen sulfide + 6 Oxidized ferredoxin + 3 H2O <=> Sulfite + 6 Reduced ferredoxin + 6 H+ (R00859, EC 1.8.7.1). Catalysed by sulfite reductase (ferredoxin): nirA_1 (Pflav_005060), nirA_2 (Pflav_080690).

## Trehalose biosynthesis, D-glucose-1P => trehalose (module M00565, partly present)
(1) D-Glucose 1-phosphate <=> ADP-glucose. Reaction R00948. No gene is listed for this step.
(2) ADP-glucose <=> Amylose. Reaction R02421. No gene is listed for this step.
(3) Amylose <=> Starch. Reaction R02110 (glgB_1, glgB_2), as in step 5 of module M00854.
(4) Starch <=> Maltodextrin. Starch + n H2O <=> (n+1) Maltodextrin (R11261, EC 3.2.1.68). Catalysed by isoamylase: glgX (Pflav_051100).
(5) Maltodextrin <=> 1-alpha-D-[(1->4)-alpha-D-Glucosyl](n-1)-alpha-D-glucopyranoside (R01824, EC 5.4.99.15). Catalysed by (1->4)-alpha-D-glucan 1-alpha-D-glucosylmutase: treY (Pflav_051110).
(6) 1-alpha-D-[(1->4)-alpha-D-Glucosyl](n-1)-alpha-D-glucopyranoside <=> alpha,alpha-Trehalose. 1-alpha-D-[(1->4)-alpha-D-Glucosyl](n-1)-alpha-D-glucopyranoside + H2O <=> alpha,alpha-Trehalose + Maltodextrin (R11256, EC 3.2.1.141). Catalysed by maltooligosyltrehalose trehalohydrolase: Pflav_037290, Pflav_051120.

## C-1027 beta-amino acid moiety biosynthesis, tyrosine => 3-chloro-4,5-dihydroxy-beta-phenylalanyl-PCP (module M00827, partly present)
(1) L-Tyrosine <=> (S)-beta-Tyrosine. Reaction R11366 (hutH_1), as in step 1 of module M00828.
(2) (S)-beta-Tyrosine <=> (S)-beta-Tyrosyl-[pcp]. Reaction R11367 (Pflav_004680), as in step 2 of module M00828.
(3) (S)-beta-Tyrosyl-[pcp] <=> (S)-3-Chloro-beta-tyrosyl-[pcp]. (S)-beta-Tyrosyl-[pcp] + FADH2 + Cl- + Oxygen + H+ <=> (S)-3-Chloro-beta-tyrosyl-[pcp] + FAD + 2 H2O (R11368, EC 1.14.19.-). Catalysed by flavin reductase: Pflav_005020.
(4) (S)-3-Chloro-beta-tyrosyl-[pcp] <=> (S)-3-Chloro-4,5-dihydroxy-beta-phenylalanyl-[pcp]. (S)-3-Chloro-beta-tyrosyl-[pcp] + FADH2 + Oxygen <=> (S)-3-Chloro-4,5-dihydroxy-beta-phenylalanyl-[pcp] + FAD + H2O (R10731, EC 1.14.14.15). Catalysed by two-component FAD-dependent monooxygenase: Pflav_004740.

## Molybdenum cofactor biosynthesis, GTP => molybdenum cofactor (module M00880, partly present)
(1) GTP <=> (8S)-3',8-Cyclo-7,8-dihydroguanosine 5'-triphosphate. GTP + S-Adenosyl-L-methionine + Reduced acceptor <=> (8S)-3',8-Cyclo-7,8-dihydroguanosine 5'-triphosphate + 5'-Deoxyadenosine + L-Methionine + Acceptor (R09394, EC 4.1.99.22). Catalysed by GTP 3',8-cyclase: moaA (Pflav_070540).
(2) (8S)-3',8-Cyclo-7,8-dihydroguanosine 5'-triphosphate <=> Precursor Z. (8S)-3',8-Cyclo-7,8-dihydroguanosine 5'-triphosphate + H2O <=> Precursor Z + Diphosphate (R11372, EC 4.6.1.17). Catalysed by cyclic pyranopterin monophosphate synthase: moaC (Pflav_070440).
(3) Precursor Z <=> Molybdopterin. Precursor Z + 2 Thiocarboxy-[sulfur-carrier protein] <=> Molybdopterin + 2 Sulfur-carrier protein (R09395, EC 2.8.1.12). Catalysed by molybdopterin synthase catalytic subunit: moaE (Pflav_070470).
(4) Molybdopterin <=> Adenylated molybdopterin. Reaction R09726. No gene is listed for this step.
(5) Adenylated molybdopterin <=> Molybdoenzyme molybdenum cofactor. Adenylated molybdopterin + Molybdate <=> Molybdoenzyme molybdenum cofactor + AMP + H2O (R09735, EC 2.10.1.1). Catalysed by molybdopterin molybdotransferase: Pflav_032350, Pflav_064740, Pflav_070460.

## Ergothioneine biosynthesis, bacteria, histidine => ergothioneine (module M01062, partly present)
(1) L-Glutamate + L-Cysteine <=> gamma-L-Glutamyl-L-cysteine. ATP + L-Glutamate + L-Cysteine <=> ADP + Orthophosphate + gamma-L-Glutamyl-L-cysteine (R00894, EC 6.3.2.2). Catalysed by glutamate---cysteine ligase: Pflav_033870, Pflav_054300; glutamate---cysteine ligase / carboxylate-amine ligase: Pflav_028260, Pflav_081690.
(2) New starting compound: L-Histidine <=> Hercynine. L-Histidine + 3 S-Adenosyl-L-methionine + H+ <=> Hercynine + 3 S-Adenosyl-L-homocysteine (R01169, EC 2.1.1.44). Catalysed by L-histidine Nalpha-methyltransferase: egtD (Pflav_033920).
(3) gamma-L-Glutamyl-L-cysteine + Hercynine <=> gamma-L-Glutamyl-S-(hercyn-2-yl)-L-cysteine S-oxide. Hercynine + gamma-L-Glutamyl-L-cysteine + Oxygen <=> gamma-L-Glutamyl-S-(hercyn-2-yl)-L-cysteine S-oxide + H2O (R11013, EC 1.14.99.50). Catalysed by gamma-glutamyl hercynylcysteine S-oxide synthase: Pflav_033890.
(4) gamma-L-Glutamyl-S-(hercyn-2-yl)-L-cysteine S-oxide <=> S-(Hercyn-2-yl)-L-cysteine S-oxide. gamma-L-Glutamyl-S-(hercyn-2-yl)-L-cysteine S-oxide + H2O <=> S-(Hercyn-2-yl)-L-cysteine S-oxide + L-Glutamate (R11021, EC 3.5.1.118). Catalysed by gamma-glutamyl hercynylcysteine S-oxide hydrolase: egtC (Pflav_033910).
(5) S-(Hercyn-2-yl)-L-cysteine S-oxide <=> Ergothioneine. Reaction R11023. No gene is listed for this step.

## Phenylalanine biosynthesis, chorismate => phenylpyruvate => phenylalanine (module M00024, partly present)
(1) Chorismate <=> Prephenate (R01715, EC 5.4.99.5). Catalysed by chorismate mutase: Pflav_078970; chorismate mutase: Pflav_004810.
(2) Prephenate <=> Phenylpyruvate. Prephenate <=> Phenylpyruvate + H2O + CO2 (R01373, EC 4.2.1.51). Catalysed by prephenate dehydratase: Pflav_070800.
(3) Phenylpyruvate <=> L-Phenylalanine. L-Phenylalanine + 2-Oxoglutarate <=> Phenylpyruvate + L-Glutamate (R00694, EC 2.6.1.9). Catalysed by histidinol-phosphate aminotransferase: hisC_1, hisC_2.

## GABA (gamma-Aminobutyrate) shunt (module M00027, partly present)
(1) L-Glutamate <=> 4-Aminobutanoate. Reaction R00261. No gene is listed for this step.
(2) 4-Aminobutanoate <=> Succinate semialdehyde. 4-Aminobutanoate + 2-Oxoglutarate <=> Succinate semialdehyde + L-Glutamate (R01648, EC 2.6.1.19). Catalysed by 4-aminobutyrate aminotransferase: Pflav_048840; 4-aminobutyrate aminotransferase / (S)-3-amino-2-methylpropionate transaminase / 5-aminovalerate transaminase: gabT.
(3) Succinate semialdehyde <=> Succinate. Succinate semialdehyde + NAD+ + H2O <=> Succinate + NADH + H+ (R00713, EC 1.2.1.16). Catalysed by succinate-semialdehyde dehydrogenase / glutarate-semialdehyde dehydrogenase: Pflav_012200, Pflav_024040, Pflav_083900. Alternatively: Succinate semialdehyde + NADP+ + H2O <=> Succinate + NADPH + H+ (R00714, EC 1.2.1.16, 1.2.1.79). Catalysed by succinate-semialdehyde dehydrogenase / glutarate-semialdehyde dehydrogenase: Pflav_012200, Pflav_024040, Pflav_083900.

## ADP-LDmanHep biosynthesis, sedoheptulose-7P => ADP-LDmanHep (module M00064, partly present)
(1) Sedoheptulose 7-phosphate <=> D-glycero-beta-D-manno-Heptose 7-phosphate (R05645, EC 5.3.1.28). Catalysed by D-sedoheptulose 7-phosphate isomerase: gmhA_1 (Pflav_030380), Pflav_030430, gmhA_2 (Pflav_041340), Pflav_041370, gmhA_3 (Pflav_050260).
(2) D-glycero-beta-D-manno-Heptose 7-phosphate <=> D-glycero-beta-D-manno-Heptose 1,7-bisphosphate. ATP + D-glycero-beta-D-manno-Heptose 7-phosphate <=> ADP + D-glycero-beta-D-manno-Heptose 1,7-bisphosphate (R05646, EC 2.7.1.167). Catalysed by D-beta-D-heptose 7-phosphate kinase / D-beta-D-heptose 1-phosphate adenosyltransferase: hldE_1 (Pflav_026370), hldE_2 (Pflav_050250).
